ecModel_batch (SysBioChalmers/EnzymeConstrained_humanModels): Fatty acid oxidation (part 1 of 7)
Organism: Homo sapiens
930 reactions and 56 genes.

1. Transport of Isovaleryl Coenzyme A from Mitochondria into Cytosol (IVCOAACBP)
   isovaleryl-CoA [mitochondria] → isovaleryl-CoA [cytosol]
   Genes: DBI

2. Production of Isovalerylcarnitine (arm) (arm_C50CPT1)
   L-carnitine + isovaleryl-CoA → pmet_C50CPT1  (cytosol)
   Genes: CPT1A or CPT1B

3. Production of Isovalerylcarnitine (No1) (C50CPT1No1)
   0.0057438 prot_P50416 [extracellular] + pmet_C50CPT1 [cytosol] → CoA [cytosol] + Isovaleryl Carnitine [cytosol]
   Genes: CPT1A

4. Production of Isovalerylcarnitine (reversible) (arm) (arm_C50CPT1_REV)
   CoA + Isovaleryl Carnitine → pmet_C50CPT1_REV  (cytosol)
   Genes: CPT1A or CPT1B

5. Production of Isovalerylcarnitine (reversible) (No1) (C50CPT1_REVNo1)
   0.0057438 prot_P50416 [extracellular] + pmet_C50CPT1_REV [cytosol] → L-carnitine [cytosol] + isovaleryl-CoA [cytosol]
   Genes: CPT1A

6. Carnitine O-Palmitoyltransferase (arm) (arm_C161CPT12)
   L-carnitine + (2E)-hexadecenoyl-CoA → pmet_C161CPT12  (cytosol)
   Genes: CPT1A or CPT1B

7. Carnitine O-Palmitoyltransferase (No1) (C161CPT12No1)
   0.0057438 prot_P50416 [extracellular] + pmet_C161CPT12 [cytosol] → CoA [cytosol] + hexadecenoylcarnitine(9) [cytosol]
   Genes: CPT1A

8. C161 Transport into the Mitochondria (C161CRN2t), EC 2.3.1.21
   hexadecenoylcarnitine(9) [cytosol] → hexadecenoylcarnitine(9) [mitochondria]
   Genes: SLC25A20

9. C161 Transport into the Mitochondria (reversible) (C161CRN2t_REV), EC 2.3.1.21
   hexadecenoylcarnitine(9) [mitochondria] → hexadecenoylcarnitine(9) [cytosol]
   Genes: SLC25A20

10. Carnitine O-Palmitoyltransferase (reversible) (arm) (arm_C161CPT12_REV)
   CoA + hexadecenoylcarnitine(9) → pmet_C161CPT12_REV  (cytosol)
   Genes: CPT1A or CPT1B

11. Carnitine O-Palmitoyltransferase (reversible) (No1) (C161CPT12_REVNo1)
   0.0057438 prot_P50416 [extracellular] + pmet_C161CPT12_REV [cytosol] → L-carnitine [cytosol] + (2E)-hexadecenoyl-CoA [cytosol]
   Genes: CPT1A

12. Transport of Octadecenoyl Coenzyme A into Mitochondrial Matrix (arm) (arm_C181CPT1)
   L-carnitine + oleoyl-CoA → pmet_C181CPT1  (cytosol)
   Genes: CPT1A or CPT1B

13. Transport of Octadecenoyl Coenzyme A into Mitochondrial Matrix (No1) (C181CPT1No1)
   0.0057438 prot_P50416 [extracellular] + pmet_C181CPT1 [cytosol] → CoA [cytosol] + octadecenoylcarnitine(5) [cytosol]
   Genes: CPT1A

14. C181 Transport into the Mitochondria (C181CRNt), EC 2.3.1.21
   octadecenoylcarnitine(5) [cytosol] → octadecenoylcarnitine(5) [mitochondria]
   Genes: SLC25A20

15. C181 Transport into the Mitochondria (reversible) (C181CRNt_REV), EC 2.3.1.21
   octadecenoylcarnitine(5) [mitochondria] → octadecenoylcarnitine(5) [cytosol]
   Genes: SLC25A20

16. Transport of Octadecenoyl Coenzyme A into Mitochondrial Matrix (reversible) (arm) (arm_C181CPT1_REV)
   CoA + octadecenoylcarnitine(5) → pmet_C181CPT1_REV  (cytosol)
   Genes: CPT1A or CPT1B

17. Transport of Octadecenoyl Coenzyme A into Mitochondrial Matrix (reversible) (No1) (C181CPT1_REVNo1)
   0.0057438 prot_P50416 [extracellular] + pmet_C181CPT1_REV [cytosol] → L-carnitine [cytosol] + oleoyl-CoA [cytosol]
   Genes: CPT1A

18. Carnitine O-Palmitoyltransferase (arm) (arm_ELAIDCPT1)
   (2E)-octadecenoyl-CoA + L-carnitine → pmet_ELAIDCPT1  (cytosol)
   Genes: CPT1A or CPT1B

19. Carnitine O-Palmitoyltransferase (No1) (ELAIDCPT1No1)
   0.0057438 prot_P50416 [extracellular] + pmet_ELAIDCPT1 [cytosol] → (9E)-octadecenoylcarnitine [cytosol] + CoA [cytosol]
   Genes: CPT1A

20. Transport of (9E)-Octadecenoylcarnitine, Mitochondrial (ELAIDCRNt), EC 2.3.1.21
   (9E)-octadecenoylcarnitine [cytosol] → (9E)-octadecenoylcarnitine [mitochondria]
   Genes: SLC25A20

21. Transport of (9E)-Octadecenoylcarnitine, Mitochondrial (reversible) (ELAIDCRNt_REV), EC 2.3.1.21
   (9E)-octadecenoylcarnitine [mitochondria] → (9E)-octadecenoylcarnitine [cytosol]
   Genes: SLC25A20

22. Carnitine O-Palmitoyltransferase (reversible) (arm) (arm_ELAIDCPT1_REV)
   (9E)-octadecenoylcarnitine + CoA → pmet_ELAIDCPT1_REV  (cytosol)
   Genes: CPT1A or CPT1B

23. Carnitine O-Palmitoyltransferase (reversible) (No1) (ELAIDCPT1_REVNo1)
   0.0057438 prot_P50416 [extracellular] + pmet_ELAIDCPT1_REV [cytosol] → (2E)-octadecenoyl-CoA [cytosol] + L-carnitine [cytosol]
   Genes: CPT1A

24. Fatty-Acid- Coenzyme A Ligase (reversible) (No1) (FACOAL1813_REVNo1)
   (2E)-octadecenoyl-CoA [cytosol] + AMP [cytosol] + PPi [cytosol] + 0.00023148 prot_P33121 [extracellular] → ATP [cytosol] + CoA [cytosol] + elaidate [cytosol]
   Genes: ACSL1

25. Fatty-Acid- Coenzyme A Ligase (No1) (FACOAL1813No1)
   ATP [cytosol] + CoA [cytosol] + elaidate [cytosol] + 0.0095785 prot_P33121 [extracellular] → (2E)-octadecenoyl-CoA [cytosol] + AMP [cytosol] + PPi [cytosol]
   Genes: ACSL1

26. Carnitine O-Palmitoyltransferase (arm) (arm_LNLNCACPT1)
   L-carnitine + linolenoyl-CoA → pmet_LNLNCACPT1  (cytosol)
   Genes: CPT1A or CPT1B

27. Carnitine O-Palmitoyltransferase (No1) (LNLNCACPT1No1)
   0.0057438 prot_P50416 [extracellular] + pmet_LNLNCACPT1 [cytosol] → CoA [cytosol] + Alpha-Linolenyl Carnitine [cytosol]
   Genes: CPT1A

28. Transport into the Mitochondria (Carnitine) (LNLNCACRNt)
   Alpha-Linolenyl Carnitine [cytosol] → Alpha-Linolenyl Carnitine [mitochondria]
   Genes: SLC25A20

29. Transport into the Mitochondria (Carnitine) (reversible) (LNLNCACRNt_REV)
   Alpha-Linolenyl Carnitine [mitochondria] → Alpha-Linolenyl Carnitine [cytosol]
   Genes: SLC25A20

30. Carnitine O-Palmitoyltransferase (reversible) (arm) (arm_LNLNCACPT1_REV)
   CoA + Alpha-Linolenyl Carnitine → pmet_LNLNCACPT1_REV  (cytosol)
   Genes: CPT1A or CPT1B

31. Carnitine O-Palmitoyltransferase (reversible) (No1) (LNLNCACPT1_REVNo1)
   0.0057438 prot_P50416 [extracellular] + pmet_LNLNCACPT1_REV [cytosol] → L-carnitine [cytosol] + linolenoyl-CoA [cytosol]
   Genes: CPT1A

32. Production of Decanoylcarnitine (arm) (arm_C100CPT1)
   decanoyl-CoA + L-carnitine → pmet_C100CPT1  (cytosol)
   Genes: CPT1A or CPT1B

33. Production of Decanoylcarnitine (No1) (C100CPT1No1)
   0.0057438 prot_P50416 [extracellular] + pmet_C100CPT1 [cytosol] → CoA [cytosol] + Decanoyl Carnitine [cytosol]
   Genes: CPT1A

34. Production of Decanoylcarnitine (reversible) (arm) (arm_C100CPT1_REV)
   CoA + Decanoyl Carnitine → pmet_C100CPT1_REV  (cytosol)
   Genes: CPT1A or CPT1B

35. Production of Decanoylcarnitine (reversible) (No1) (C100CPT1_REVNo1)
   0.0057438 prot_P50416 [extracellular] + pmet_C100CPT1_REV [cytosol] → decanoyl-CoA [cytosol] + L-carnitine [cytosol]
   Genes: CPT1A

36. Production of Sebacoylcarnitine (arm) (arm_C10DCc)
   L-carnitine + Sebacoyl Coenzyme A → pmet_C10DCc  (cytosol)
   Genes: CPT1A or CPT1B

37. Production of Sebacoylcarnitine (No1) (C10DCcNo1)
   0.0057438 prot_P50416 [extracellular] + pmet_C10DCc [cytosol] → CoA [cytosol] + Sebacoyl Carnitine [cytosol]
   Genes: CPT1A

38. Transport of Sebacoyl Carnitine into Cytosol (reversible) (C10DCCACT_REV)
   Sebacoyl Carnitine [cytosol] → Sebacoyl Carnitine [peroxisome]
   Genes: SLC25A20

39. Transport of Sebacoyl Carnitine into Cytosol (C10DCCACT)
   Sebacoyl Carnitine [peroxisome] → Sebacoyl Carnitine [cytosol]
   Genes: SLC25A20

40. Production of Sebacoylcarnitine (reversible) (arm) (arm_C10DCc_REV)
   CoA + Sebacoyl Carnitine → pmet_C10DCc_REV  (cytosol)
   Genes: CPT1A or CPT1B

41. Production of Sebacoylcarnitine (reversible) (No1) (C10DCc_REVNo1)
   0.0057438 prot_P50416 [extracellular] + pmet_C10DCc_REV [cytosol] → L-carnitine [cytosol] + Sebacoyl Coenzyme A [cytosol]
   Genes: CPT1A

42. Production of 3-Ohdecanoylcarnitinec (arm) (arm_C10OHc)
   L-carnitine + (S)-hydroxydecanoyl-CoA → pmet_C10OHc  (cytosol)
   Genes: CPT1A or CPT1B

43. Production of 3-Ohdecanoylcarnitinec (No1) (C10OHcNo1)
   0.0057438 prot_P50416 [extracellular] + pmet_C10OHc [cytosol] → CoA [cytosol] + 3-Hydroxydecanoylcarnitine [cytosol]
   Genes: CPT1A

44. Production of 3-Ohdecanoylcarnitinec (reversible) (arm) (arm_C10OHc_REV)
   CoA + 3-Hydroxydecanoylcarnitine → pmet_C10OHc_REV  (cytosol)
   Genes: CPT1A or CPT1B

45. Production of 3-Ohdecanoylcarnitinec (reversible) (No1) (C10OHc_REVNo1)
   0.0057438 prot_P50416 [extracellular] + pmet_C10OHc_REV [cytosol] → L-carnitine [cytosol] + (S)-hydroxydecanoyl-CoA [cytosol]
   Genes: CPT1A

46. Transport of (S)-3-Hydroxydecanoyl Coenzyme A from Mitochondria into the Cytosol (reversible) (HDCACBP_REV)
   (S)-hydroxydecanoyl-CoA [cytosol] → (S)-hydroxydecanoyl-CoA [mitochondria]
   Genes: DBI

47. Transport of (S)-3-Hydroxydecanoyl Coenzyme A from Mitochondria into the Cytosol (HDCACBP)
   (S)-hydroxydecanoyl-CoA [mitochondria] → (S)-hydroxydecanoyl-CoA [cytosol]
   Genes: DBI

48. Production of Dodecanoylcarnitine (arm) (arm_C120CPT1)
   lauroyl-CoA + L-carnitine → pmet_C120CPT1  (cytosol)
   Genes: CPT1A or CPT1B

49. Production of Dodecanoylcarnitine (No1) (C120CPT1No1)
   0.0057438 prot_P50416 [extracellular] + pmet_C120CPT1 [cytosol] → CoA [cytosol] + Lauroyl Carnitine [cytosol]
   Genes: CPT1A

50. Production of Dodecanoylcarnitine (reversible) (arm) (arm_C120CPT1_REV)
   CoA + Lauroyl Carnitine → pmet_C120CPT1_REV  (cytosol)
   Genes: CPT1A or CPT1B

51. Production of Dodecanoylcarnitine (reversible) (No1) (C120CPT1_REVNo1)
   0.0057438 prot_P50416 [extracellular] + pmet_C120CPT1_REV [cytosol] → lauroyl-CoA [cytosol] + L-carnitine [cytosol]
   Genes: CPT1A

52. Production of 3-Ohdodecanoylcarnitinec (arm) (arm_C12OHc)
   L-carnitine + (S)-3-hydroxydodecanoyl-CoA → pmet_C12OHc  (cytosol)
   Genes: CPT1A or CPT1B

53. Production of 3-Ohdodecanoylcarnitinec (No1) (C12OHcNo1)
   0.0057438 prot_P50416 [extracellular] + pmet_C12OHc [cytosol] → CoA [cytosol] + 3-Hydroxydodecanoylcarnitine [cytosol]
   Genes: CPT1A

54. Production of 3-Ohdodecanoylcarnitinec (reversible) (arm) (arm_C12OHc_REV)
   CoA + 3-Hydroxydodecanoylcarnitine → pmet_C12OHc_REV  (cytosol)
   Genes: CPT1A or CPT1B

55. Production of 3-Ohdodecanoylcarnitinec (reversible) (No1) (C12OHc_REVNo1)
   0.0057438 prot_P50416 [extracellular] + pmet_C12OHc_REV [cytosol] → L-carnitine [cytosol] + (S)-3-hydroxydodecanoyl-CoA [cytosol]
   Genes: CPT1A

56. Transport of (S)-3-Hydroxydodecanoyl Coenzyme A from Mitochondria into the Cytosol (reversible) (HDDACBP_REV)
   (S)-3-hydroxydodecanoyl-CoA [cytosol] → (S)-3-hydroxydodecanoyl-CoA [mitochondria]
   Genes: DBI

57. Transport of (S)-3-Hydroxydodecanoyl Coenzyme A from Mitochondria into the Cytosol (HDDACBP)
   (S)-3-hydroxydodecanoyl-CoA [mitochondria] → (S)-3-hydroxydodecanoyl-CoA [cytosol]
   Genes: DBI

58. Production of Myristoylcarnitine (arm) (arm_C140CPT1)
   L-carnitine + myristoyl-CoA → pmet_C140CPT1  (cytosol)
   Genes: CPT1A or CPT1B

59. Production of Myristoylcarnitine (No1) (C140CPT1No1)
   0.0057438 prot_P50416 [extracellular] + pmet_C140CPT1 [cytosol] → CoA [cytosol] + tetradecanoylcarnitine [cytosol]
   Genes: CPT1A

60. Production of Myristoylcarnitine (reversible) (arm) (arm_C140CPT1_REV)
   CoA + tetradecanoylcarnitine → pmet_C140CPT1_REV  (cytosol)
   Genes: CPT1A or CPT1B

61. Production of Myristoylcarnitine (reversible) (No1) (C140CPT1_REVNo1)
   0.0057438 prot_P50416 [extracellular] + pmet_C140CPT1_REV [cytosol] → L-carnitine [cytosol] + myristoyl-CoA [cytosol]
   Genes: CPT1A

62. Production of 3-Hydroxytetradecenoyl Carnitine (arm) (arm_C141OHc)
   L-carnitine + 3-Hydroxy Tetradecenoyl-7 Coenzyme A → pmet_C141OHc  (cytosol)
   Genes: CPT1A or CPT1B

63. Production of 3-Hydroxytetradecenoyl Carnitine (No1) (C141OHcNo1)
   0.0057438 prot_P50416 [extracellular] + pmet_C141OHc [cytosol] → CoA [cytosol] + 3-Hydroxy Tetradecenoyl-7-Carnitine [cytosol]
   Genes: CPT1A

64. Production of 3-Hydroxytetradecenoyl Carnitine (reversible) (arm) (arm_C141OHc_REV)
   CoA + 3-Hydroxy Tetradecenoyl-7-Carnitine → pmet_C141OHc_REV  (cytosol)
   Genes: CPT1A or CPT1B

65. Production of 3-Hydroxytetradecenoyl Carnitine (reversible) (No1) (C141OHc_REVNo1)
   0.0057438 prot_P50416 [extracellular] + pmet_C141OHc_REV [cytosol] → L-carnitine [cytosol] + 3-Hydroxy Tetradecenoyl-7 Coenzyme A [cytosol]
   Genes: CPT1A

66. Transport of 3-Hydroxytetradecenoyl Coenzyme A from Mitochondria into Cytosol (reversible) (C141ACBP_REV)
   3-Hydroxy Tetradecenoyl-7 Coenzyme A [cytosol] → 3-Hydroxy Tetradecenoyl-7 Coenzyme A [mitochondria]
   Genes: DBI

67. Transport of 3-Hydroxytetradecenoyl Coenzyme A from Mitochondria into Cytosol (C141ACBP)
   3-Hydroxy Tetradecenoyl-7 Coenzyme A [mitochondria] → 3-Hydroxy Tetradecenoyl-7 Coenzyme A [cytosol]
   Genes: DBI

68. Production of Tetradecadienoylcarnitine (arm) (arm_C142CPT1)
   L-carnitine + Tetradecadienoyl Coenzyme A → pmet_C142CPT1  (cytosol)
   Genes: CPT1A or CPT1B

69. Production of Tetradecadienoylcarnitine (No1) (C142CPT1No1)
   0.0057438 prot_P50416 [extracellular] + pmet_C142CPT1 [cytosol] → CoA [cytosol] + Tetradecadienoyl Carnitine [cytosol]
   Genes: CPT1A

70. Production of Tetradecadienoylcarnitine (reversible) (arm) (arm_C142CPT1_REV)
   CoA + Tetradecadienoyl Carnitine → pmet_C142CPT1_REV  (cytosol)
   Genes: CPT1A or CPT1B

71. Production of Tetradecadienoylcarnitine (reversible) (No1) (C142CPT1_REVNo1)
   0.0057438 prot_P50416 [extracellular] + pmet_C142CPT1_REV [cytosol] → L-carnitine [cytosol] + Tetradecadienoyl Coenzyme A [cytosol]
   Genes: CPT1A

72. Production of 3-Hydroxytetradeca Dienoyl Carnitine (arm) (arm_C142OHc)
   L-carnitine + 3-Hydroxy Trans5,8Tetradecadienoyl Coenzyme A → pmet_C142OHc  (cytosol)
   Genes: CPT1A or CPT1B

73. Production of 3-Hydroxytetradeca Dienoyl Carnitine (No1) (C142OHcNo1)
   0.0057438 prot_P50416 [extracellular] + pmet_C142OHc [cytosol] → CoA [cytosol] + 3-Hydroxy Trans5,8Tetradecadienoyl Carnitine [cytosol]
   Genes: CPT1A

74. Production of 3-Hydroxytetradeca Dienoyl Carnitine (reversible) (arm) (arm_C142OHc_REV)
   CoA + 3-Hydroxy Trans5,8Tetradecadienoyl Carnitine → pmet_C142OHc_REV  (cytosol)
   Genes: CPT1A or CPT1B

75. Production of 3-Hydroxytetradeca Dienoyl Carnitine (reversible) (No1) (C142OHc_REVNo1)
   0.0057438 prot_P50416 [extracellular] + pmet_C142OHc_REV [cytosol] → L-carnitine [cytosol] + 3-Hydroxy Trans5,8Tetradecadienoyl Coenzyme A [cytosol]
   Genes: CPT1A

76. Transport of 3-Hydroxytetradeca Dienoyl Coenzyme A from Mitochondria into Cytosol (reversible) (C142ACBP_REV)
   3-Hydroxy Trans5,8Tetradecadienoyl Coenzyme A [cytosol] → 3-Hydroxy Trans5,8Tetradecadienoyl Coenzyme A [mitochondria]
   Genes: DBI

77. Transport of 3-Hydroxytetradeca Dienoyl Coenzyme A from Mitochondria into Cytosol (C142ACBP)
   3-Hydroxy Trans5,8Tetradecadienoyl Coenzyme A [mitochondria] → 3-Hydroxy Trans5,8Tetradecadienoyl Coenzyme A [cytosol]
   Genes: DBI

78. Production of 3-Hydroxytetradecanoylcarnitine (arm) (arm_C14OHc)
   L-carnitine + (S)-3-hydroxytetradecanoyl-CoA → pmet_C14OHc  (cytosol)
   Genes: CPT1A or CPT1B

79. Production of 3-Hydroxytetradecanoylcarnitine (No1) (C14OHcNo1)
   0.0057438 prot_P50416 [extracellular] + pmet_C14OHc [cytosol] → CoA [cytosol] + 3-Hydroxy-Tetradecanoyl Carnitine [cytosol]
   Genes: CPT1A

80. Production of 3-Hydroxytetradecanoylcarnitine (reversible) (arm) (arm_C14OHc_REV)
   CoA + 3-Hydroxy-Tetradecanoyl Carnitine → pmet_C14OHc_REV  (cytosol)
   Genes: CPT1A or CPT1B

81. Production of 3-Hydroxytetradecanoylcarnitine (reversible) (No1) (C14OHc_REVNo1)
   0.0057438 prot_P50416 [extracellular] + pmet_C14OHc_REV [cytosol] → L-carnitine [cytosol] + (S)-3-hydroxytetradecanoyl-CoA [cytosol]
   Genes: CPT1A

82. Transport of (S)-3-Hydroxytetradecanoyl Coenzyme A from Mitochondria into the Cytosol (reversible) (HTDCACBP_REV)
   (S)-3-hydroxytetradecanoyl-CoA [cytosol] → (S)-3-hydroxytetradecanoyl-CoA [mitochondria]
   Genes: DBI

83. Transport of (S)-3-Hydroxytetradecanoyl Coenzyme A from Mitochondria into the Cytosol (HTDCACBP)
   (S)-3-hydroxytetradecanoyl-CoA [mitochondria] → (S)-3-hydroxytetradecanoyl-CoA [cytosol]
   Genes: DBI

84. Production of 3-Hydroxyhexadecenoylcarnitine (arm) (arm_C161OHc)
   L-carnitine + 3-Hydroxyhexadecenoyl Coenzyme A → pmet_C161OHc  (cytosol)
   Genes: CPT1A or CPT1B

85. Production of 3-Hydroxyhexadecenoylcarnitine (No1) (C161OHcNo1)
   0.0057438 prot_P50416 [extracellular] + pmet_C161OHc [cytosol] → CoA [cytosol] + 3-Hydroxyhexadecenoylcarnitine [cytosol]
   Genes: CPT1A

86. Production of 3-Hydroxyhexadecenoylcarnitine (reversible) (arm) (arm_C161OHc_REV)
   CoA + 3-Hydroxyhexadecenoylcarnitine → pmet_C161OHc_REV  (cytosol)
   Genes: CPT1A or CPT1B

87. Production of 3-Hydroxyhexadecenoylcarnitine (reversible) (No1) (C161OHc_REVNo1)
   0.0057438 prot_P50416 [extracellular] + pmet_C161OHc_REV [cytosol] → L-carnitine [cytosol] + 3-Hydroxyhexadecenoyl Coenzyme A [cytosol]
   Genes: CPT1A

88. Transport of 3-Hydroxyhexadecenoylcoa from Mitochondria into the Cytosol (reversible) (HDECEACBP_REV)
   3-Hydroxyhexadecenoyl Coenzyme A [cytosol] → 3-Hydroxyhexadecenoyl Coenzyme A [mitochondria]
   Genes: DBI

89. Transport of 3-Hydroxyhexadecenoylcoa from Mitochondria into the Cytosol (HDECEACBP)
   3-Hydroxyhexadecenoyl Coenzyme A [mitochondria] → 3-Hydroxyhexadecenoyl Coenzyme A [cytosol]
   Genes: DBI

90. Production of 3-Hydroxy Hexadecadienoyl Carnitine (arm) (arm_C162OHc)
   L-carnitine + 3-Hydroxy Trans7,10-Hexadecadienoyl Coenzyme A → pmet_C162OHc  (cytosol)
   Genes: CPT1A or CPT1B

91. Production of 3-Hydroxy Hexadecadienoyl Carnitine (No1) (C162OHcNo1)
   0.0057438 prot_P50416 [extracellular] + pmet_C162OHc [cytosol] → CoA [cytosol] + 3-Hydroxy Trans7,10-Hexadecadienoyl Carnitine [cytosol]
   Genes: CPT1A

92. Production of 3-Hydroxy Hexadecadienoyl Carnitine (reversible) (arm) (arm_C162OHc_REV)
   CoA + 3-Hydroxy Trans7,10-Hexadecadienoyl Carnitine → pmet_C162OHc_REV  (cytosol)
   Genes: CPT1A or CPT1B

93. Production of 3-Hydroxy Hexadecadienoyl Carnitine (reversible) (No1) (C162OHc_REVNo1)
   0.0057438 prot_P50416 [extracellular] + pmet_C162OHc_REV [cytosol] → L-carnitine [cytosol] + 3-Hydroxy Trans7,10-Hexadecadienoyl Coenzyme A [cytosol]
   Genes: CPT1A

94. Transport of 3-Hydroxy Trans7, 10-Hexadecadienoylcoa from Mitochondria into Cytosol (reversible) (C162ACBP_REV)
   3-Hydroxy Trans7,10-Hexadecadienoyl Coenzyme A [cytosol] → 3-Hydroxy Trans7,10-Hexadecadienoyl Coenzyme A [mitochondria]
   Genes: DBI

95. Transport of 3-Hydroxy Trans7, 10-Hexadecadienoylcoa from Mitochondria into Cytosol (C162ACBP)
   3-Hydroxy Trans7,10-Hexadecadienoyl Coenzyme A [mitochondria] → 3-Hydroxy Trans7,10-Hexadecadienoyl Coenzyme A [cytosol]
   Genes: DBI

96. Production of Hexadecanedioylcarnitine (arm) (arm_C16DCc)
   L-carnitine + Hexadecanedioyl Coenzyme A → pmet_C16DCc  (cytosol)
   Genes: CPT1A or CPT1B

97. Production of Hexadecanedioylcarnitine (No1) (C16DCcNo1)
   0.0057438 prot_P50416 [extracellular] + pmet_C16DCc [cytosol] → CoA [cytosol] + Hexadecanedioic Acid Mono-L-Carnitine Ester [cytosol]
   Genes: CPT1A

98. Production of Hexadecanedioylcarnitine (reversible) (arm) (arm_C16DCc_REV)
   CoA + Hexadecanedioic Acid Mono-L-Carnitine Ester → pmet_C16DCc_REV  (cytosol)
   Genes: CPT1A or CPT1B

99. Production of Hexadecanedioylcarnitine (reversible) (No1) (C16DCc_REVNo1)
   0.0057438 prot_P50416 [extracellular] + pmet_C16DCc_REV [cytosol] → L-carnitine [cytosol] + Hexadecanedioyl Coenzyme A [cytosol]
   Genes: CPT1A

100. Transport of Hexadecanedioyl Coa (reversible) (HEXDICOAACBP_REV)
   Hexadecanedioyl Coenzyme A [cytosol] → Hexadecanedioyl Coenzyme A [endoplasmic reticulum]
   Genes: DBI

101. Transport of Hexadecanedioyl Coa (HEXDICOAACBP)
   Hexadecanedioyl Coenzyme A [endoplasmic reticulum] → Hexadecanedioyl Coenzyme A [cytosol]
   Genes: DBI

102. Transport of Hexadecanedioyl Coa (HEXDICOAACBPx)
   Hexadecanedioyl Coenzyme A [endoplasmic reticulum] → Hexadecanedioyl Coenzyme A [peroxisome]
   Genes: DBI

103. Fatty Acid Beta Oxidation (C16Dc->C14Dc), Peroxisomal (No1) (FAOXC16DCC14DCxNo1)
   CoA [peroxisome] + H2O [peroxisome] + NAD+ [peroxisome] + O2 [peroxisome] + Hexadecanedioyl Coenzyme A [peroxisome] + 1.5288e-07 prot_Q08426 [extracellular] + 1.5288e-07 prot_Q15067 [extracellular] + 1.5288e-07 prot_P09110 [extracellular] + 1.5288e-07 prot_P51659 [extracellular] → acetyl-CoA [peroxisome] + H+ [peroxisome] + H2O2 [peroxisome] + NADH [peroxisome] + Tetradecanedioyl Coenzyme A [peroxisome]
   Genes: ACAA1 and EHHADH and HSD17B4 and ACOX1

104. Fatty Acid Beta Oxidation (C14Dc->C12Dc), Peroxisomal (No1) (FAOXC14DCC12DCxNo1)
   CoA [peroxisome] + H2O [peroxisome] + NAD+ [peroxisome] + O2 [peroxisome] + Tetradecanedioyl Coenzyme A [peroxisome] + 1.5288e-07 prot_Q08426 [extracellular] + 1.5288e-07 prot_Q15067 [extracellular] + 1.5288e-07 prot_P09110 [extracellular] + 1.5288e-07 prot_P51659 [extracellular] → acetyl-CoA [peroxisome] + H+ [peroxisome] + H2O2 [peroxisome] + NADH [peroxisome] + Dodecanedioyl Coenzyme A [peroxisome]
   Genes: ACAA1 and EHHADH and HSD17B4 and ACOX1

105. Thioesterification of Dodecanedioyl Coenzyme A for Release into Cytosol (No1) (C12DCACOTNo1)
   H2O [peroxisome] + Dodecanedioyl Coenzyme A [peroxisome] + 1.5964e-07 prot_O14734 [extracellular] → CoA [peroxisome] + H+ [peroxisome] + Dodecanedioic Acid [peroxisome]
   Genes: ACOT8

106. Fatty Acid Beta Oxidation (C12Dc->C10Dc), Peroxisomal (No1) (FAOXC12DCC10DCxNo1)
   CoA [peroxisome] + H2O [peroxisome] + NAD+ [peroxisome] + O2 [peroxisome] + Dodecanedioyl Coenzyme A [peroxisome] + 1.5288e-07 prot_Q08426 [extracellular] + 1.5288e-07 prot_Q15067 [extracellular] + 1.5288e-07 prot_P09110 [extracellular] + 1.5288e-07 prot_P51659 [extracellular] → acetyl-CoA [peroxisome] + H+ [peroxisome] + H2O2 [peroxisome] + NADH [peroxisome] + Sebacoyl Coenzyme A [peroxisome]
   Genes: ACAA1 and EHHADH and HSD17B4 and ACOX1

107. Acetyl Coenzyme A C-Acyltransferase (reversible) (No1) (RE3158X_REVNo1)
   acetyl-CoA [peroxisome] + (7Z,10Z,13Z,16Z)-docosatetraenoyl-CoA [peroxisome] + 0.00019841 prot_P09110 [extracellular] → 3-oxo-all-cis-6,9,12,15,18-tetracosapentaenoyl-CoA [peroxisome] + CoA [peroxisome] + 2 H+ [peroxisome]
   Genes: ACAA1

108. Acetyl Coenzyme A C-Acyltransferase (No1) (RE3158XNo1)
   3-oxo-all-cis-6,9,12,15,18-tetracosapentaenoyl-CoA [peroxisome] + CoA [peroxisome] + 2 H+ [peroxisome] + 1.8769e-05 prot_P09110 [extracellular] → acetyl-CoA [peroxisome] + (7Z,10Z,13Z,16Z)-docosatetraenoyl-CoA [peroxisome]
   Genes: ACAA1

109. Beta Oxidation of Long Chain Fatty Acid (arm) (arm_FAOXC2242046x)
   CoA + H2O + NAD+ + O2 + (7Z,10Z,13Z,16Z)-docosatetraenoyl-CoA → pmet_FAOXC2242046x  (peroxisome)
   Genes: (ACAA1 and HSD17B4 and ACOX1) or (ACAA1 and EHHADH and ACOX1)

110. Beta Oxidation of Long Chain Fatty Acid (No1) (FAOXC2242046xNo1)
   1.4172e-06 prot_Q15067 [extracellular] + 1.4172e-06 prot_P09110 [extracellular] + 1.4172e-06 prot_P51659 [extracellular] + pmet_FAOXC2242046x [peroxisome] → acetyl-CoA [peroxisome] + arachidonyl-CoA [peroxisome] + H+ [peroxisome] + H2O2 [peroxisome] + NADH [peroxisome]
   Genes: ACAA1 and HSD17B4 and ACOX1

111. Palmitoyl Coenzyme A:L-Carnitine O-Palmitoyltransferase (No1) (r0443No1)
   arachidonyl-CoA [peroxisome] + L-carnitine [peroxisome] + 0.0057438 prot_P50416 [extracellular] + 0.0057438 prot_P23786 [extracellular] → CoA [peroxisome] + arachidonyl-carnitine [peroxisome]
   Genes: CPT1A and CPT2

112. Beta Oxidation of Long Chain Fatty Acid (No2) (FAOXC2242046xNo2)
   1.5288e-07 prot_Q08426 [extracellular] + 1.5288e-07 prot_Q15067 [extracellular] + 1.5288e-07 prot_P09110 [extracellular] + pmet_FAOXC2242046x [peroxisome] → acetyl-CoA [peroxisome] + arachidonyl-CoA [peroxisome] + H+ [peroxisome] + H2O2 [peroxisome] + NADH [peroxisome]
   Genes: ACAA1 and EHHADH and ACOX1

113. Fatty Acid Beta Oxidation (C10Dc->C8Dc) (No1) (FAOXC10DCC8DCxNo1)
   CoA [peroxisome] + H2O [peroxisome] + NAD+ [peroxisome] + O2 [peroxisome] + Sebacoyl Coenzyme A [peroxisome] + 1.5288e-07 prot_Q08426 [extracellular] + 1.5288e-07 prot_Q15067 [extracellular] + 1.5288e-07 prot_P09110 [extracellular] + 1.5288e-07 prot_P51659 [extracellular] → acetyl-CoA [peroxisome] + H+ [peroxisome] + H2O2 [peroxisome] + NADH [peroxisome] + Suberyl Coenzyme A [peroxisome]
   Genes: ACAA1 and EHHADH and HSD17B4 and ACOX1

114. Fatty Acid Beta Oxidation (C8Dc->C6Dc), Peroxisomal (No1) (FAOXC8DCC6DCxNo1)
   CoA [peroxisome] + H2O [peroxisome] + NAD+ [peroxisome] + O2 [peroxisome] + Suberyl Coenzyme A [peroxisome] + 1.5288e-07 prot_Q08426 [extracellular] + 1.5288e-07 prot_Q15067 [extracellular] + 1.5288e-07 prot_P09110 [extracellular] + 1.5288e-07 prot_P51659 [extracellular] → acetyl-CoA [peroxisome] + H+ [peroxisome] + H2O2 [peroxisome] + NADH [peroxisome] + Adipoyl Coenzyme A [peroxisome]
   Genes: ACAA1 and EHHADH and HSD17B4 and ACOX1

115. Production of Adipoyl Carnitine (No1) (ADPCOACROTNo1)
   L-carnitine [peroxisome] + Adipoyl Coenzyme A [peroxisome] + 0.00075689 prot_Q9UKG9 [extracellular] → CoA [peroxisome] + Adipoyl Carnitine [peroxisome]
   Genes: CROT

116. Transport of Adipoyl Carnitine into Cytosol (C6DCCACT)
   Adipoyl Carnitine [peroxisome] → Adipoyl Carnitine [cytosol]
   Genes: SLC25A20

117. Transport of Adipoyl Carnitine into Cytosol (reversible) (C6DCCACT_REV)
   Adipoyl Carnitine [cytosol] → Adipoyl Carnitine [peroxisome]
   Genes: SLC25A20

118. Production of Adipoyl Carnitine (reversible) (No1) (ADPCOACROT_REVNo1)
   CoA [peroxisome] + Adipoyl Carnitine [peroxisome] + 0.00075689 prot_Q9UKG9 [extracellular] → L-carnitine [peroxisome] + Adipoyl Coenzyme A [peroxisome]
   Genes: CROT

119. Thioesterification of Adipoyl Coenzyme A for Release into Cytosol (No1) (ADPCOAPTENo1)
   H2O [peroxisome] + Adipoyl Coenzyme A [peroxisome] + 1.5964e-07 prot_O14734 [extracellular] → CoA [peroxisome] + H+ [peroxisome] + Adipic Acid [peroxisome]
   Genes: ACOT8

120. Fatty Acid Beta Oxidation (C6Dc->C4Dc), Peroxisomal (No1) (FAOXC6DCC4DCxNo1)
   CoA [peroxisome] + H2O [peroxisome] + NAD+ [peroxisome] + O2 [peroxisome] + Adipoyl Coenzyme A [peroxisome] + 1.5288e-07 prot_Q08426 [extracellular] + 1.5288e-07 prot_Q15067 [extracellular] + 1.5288e-07 prot_P09110 [extracellular] + 1.5288e-07 prot_P51659 [extracellular] → acetyl-CoA [peroxisome] + H+ [peroxisome] + H2O2 [peroxisome] + NADH [peroxisome] + succinyl-CoA [peroxisome]
   Genes: ACAA1 and EHHADH and HSD17B4 and ACOX1

121. Production of Succinyl Carnitine (No1) (SUCCCROTNo1)
   L-carnitine [peroxisome] + succinyl-CoA [peroxisome] + 0.00075689 prot_Q9UKG9 [extracellular] → CoA [peroxisome] + Succinyl Carnitine [peroxisome]
   Genes: CROT

122. Transport of Succinyl Carnitine into Cytosol (C4DCCACT)
   Succinyl Carnitine [peroxisome] → Succinyl Carnitine [cytosol]
   Genes: SLC25A20

123. Transport of Succinyl Carnitine into Cytosol (reversible) (C4DCCACT_REV)
   Succinyl Carnitine [cytosol] → Succinyl Carnitine [peroxisome]
   Genes: SLC25A20

124. Production of Succinyl Carnitine (reversible) (No1) (SUCCCROT_REVNo1)
   CoA [peroxisome] + Succinyl Carnitine [peroxisome] + 0.00075689 prot_Q9UKG9 [extracellular] → L-carnitine [peroxisome] + succinyl-CoA [peroxisome]
   Genes: CROT

125. Carnitine Dimethyl Nonanoyl Transferase, Revsible, Peroxisomal (arm) (arm_CSNAT2x)
   L-carnitine + 4,8-Dimethylnonanoyl Coenzyme A → pmet_CSNAT2x  (peroxisome)
   Genes: CROT or CRAT

126. Carnitine Dimethyl Nonanoyl Transferase, Revsible, Peroxisomal (No1) (CSNAT2xNo1)
   0.00075689 prot_Q9UKG9 [extracellular] + pmet_CSNAT2x [peroxisome] → CoA [peroxisome] + 4,8-dimethylnonanoylcarnitine [peroxisome]
   Genes: CROT

127. Carnitine Dimethyl Nonanoyl Transferase, Revsible, Peroxisomal (reversible) (arm) (arm_CSNAT2x_REV)
   CoA + 4,8-dimethylnonanoylcarnitine → pmet_CSNAT2x_REV  (peroxisome)
   Genes: CROT or CRAT

128. Carnitine Dimethyl Nonanoyl Transferase, Revsible, Peroxisomal (reversible) (No1) (CSNAT2x_REVNo1)
   0.00075689 prot_Q9UKG9 [extracellular] + pmet_CSNAT2x_REV [peroxisome] → L-carnitine [peroxisome] + 4,8-Dimethylnonanoyl Coenzyme A [peroxisome]
   Genes: CROT

129. Palmitoyl Coenzyme A:L-Carnitine O-Palmitoyltransferase (No1) (r0437No1)
   L-carnitine [peroxisome] + palmitoyl-CoA [peroxisome] + 0.0057438 prot_P50416 [extracellular] + 0.0057438 prot_P23786 [extracellular] → CoA [peroxisome] + L-palmitoylcarnitine [peroxisome]
   Genes: CPT1A and CPT2

130. Palmitoyl Coenzyme A:L-Carnitine O-Palmitoyltransferase (reversible) (No1) (r0437_REVNo1)
   CoA [peroxisome] + L-palmitoylcarnitine [peroxisome] + 0.0057438 prot_P50416 [extracellular] + 0.0057438 prot_P23786 [extracellular] → L-carnitine [peroxisome] + palmitoyl-CoA [peroxisome]
   Genes: CPT1A and CPT2

131. Palmitoyl Coenzyme A:L-Carnitine O-Palmitoyltransferase (No1) (r0440No1)
   L-carnitine [peroxisome] + linoleoyl-CoA [peroxisome] + 0.0057438 prot_P50416 [extracellular] + 0.0057438 prot_P23786 [extracellular] → CoA [peroxisome] + linoleic-carnitine [peroxisome]
   Genes: CPT1A and CPT2

132. Production of Dodecanedioyl Carnitine (No1) (FAOXC12DCxNo1)
   L-carnitine [peroxisome] + Dodecanedioyl Coenzyme A [peroxisome] + 0.00075689 prot_Q9UKG9 [extracellular] → CoA [peroxisome] + Dodecanedioyl Carnitine [peroxisome]
   Genes: CROT

133. Transport of Dodecanedioyl Carnitine into Cytosol (FAOXC12DCTc)
   Dodecanedioyl Carnitine [peroxisome] → Dodecanedioyl Carnitine [cytosol]
   Genes: SLC25A20

134. Transport of Dodecanedioyl Carnitine into Cytosol (reversible) (FAOXC12DCTc_REV)
   Dodecanedioyl Carnitine [cytosol] → Dodecanedioyl Carnitine [peroxisome]
   Genes: SLC25A20

135. Production of Dodecanedioyl Carnitine (reversible) (No1) (FAOXC12DCx_REVNo1)
   CoA [peroxisome] + Dodecanedioyl Carnitine [peroxisome] + 0.00075689 prot_Q9UKG9 [extracellular] → L-carnitine [peroxisome] + Dodecanedioyl Coenzyme A [peroxisome]
   Genes: CROT

136. Production of Sebacoyl Carnitine (No1) (SEBCOACROTNo1)
   L-carnitine [peroxisome] + Sebacoyl Coenzyme A [peroxisome] + 0.00075689 prot_Q9UKG9 [extracellular] → CoA [peroxisome] + Sebacoyl Carnitine [peroxisome]
   Genes: CROT

137. Production of Sebacoyl Carnitine (reversible) (No1) (SEBCOACROT_REVNo1)
   CoA [peroxisome] + Sebacoyl Carnitine [peroxisome] + 0.00075689 prot_Q9UKG9 [extracellular] → L-carnitine [peroxisome] + Sebacoyl Coenzyme A [peroxisome]
   Genes: CROT

138. Production of Suberyl Carnitine (No1) (SUBERCROTNo1)
   L-carnitine [peroxisome] + Suberyl Coenzyme A [peroxisome] + 0.00075689 prot_Q9UKG9 [extracellular] → CoA [peroxisome] + Suberyl Carnitine [peroxisome]
   Genes: CROT

139. Transport of Suberyl Carnitine into Cytosol (SUBERCACT)
   Suberyl Carnitine [peroxisome] → Suberyl Carnitine [cytosol]
   Genes: SLC25A20

140. Transport of Suberyl Carnitine into Cytosol (reversible) (SUBERCACT_REV)
   Suberyl Carnitine [cytosol] → Suberyl Carnitine [peroxisome]
   Genes: SLC25A20

141. Production of Suberyl Carnitine (reversible) (No1) (SUBERCROT_REVNo1)
   CoA [peroxisome] + Suberyl Carnitine [peroxisome] + 0.00075689 prot_Q9UKG9 [extracellular] → L-carnitine [peroxisome] + Suberyl Coenzyme A [peroxisome]
   Genes: CROT

142. Thioesterification of Suberyl Coenzyme A for Release into Cytosol (No1) (SBCOAACOTxNo1)
   H2O [peroxisome] + Suberyl Coenzyme A [peroxisome] + 1.5964e-07 prot_O14734 [extracellular] → CoA [peroxisome] + H+ [peroxisome] + Suberic Acid [peroxisome]
   Genes: ACOT8

143. Formation of 3-Hydoxy-Suberyl Coa (arm) (arm_3OHSUBCOAx)
   H2O + O2 + Suberyl Coenzyme A → pmet_3OHSUBCOAx  (peroxisome)
   Genes: (EHHADH and ACOX1) or (ECH1 and ACOX1)

144. Formation of 3-Hydoxy-Suberyl Coa (No1) (3OHSUBCOAxNo1)
   1.5288e-07 prot_Q08426 [extracellular] + 1.5288e-07 prot_Q15067 [extracellular] + pmet_3OHSUBCOAx [peroxisome] → H2O2 [peroxisome] + 3-Hydoxy-Suberyl Coenzyme A [peroxisome]
   Genes: EHHADH and ACOX1

145. Formation of 3-Hydoxy-Suberyl Coa (No2) (3OHSUBCOAxNo2)
   12.8601 prot_Q15067 [extracellular] + 12.8601 prot_Q13011 [extracellular] + pmet_3OHSUBCOAx [peroxisome] → H2O2 [peroxisome] + 3-Hydoxy-Suberyl Coenzyme A [peroxisome]
   Genes: ECH1 and ACOX1

146. Production of Suberylcarnitine (reversible) (arm) (arm_C8DCc_REV)
   CoA + Suberyl Carnitine → pmet_C8DCc_REV  (cytosol)
   Genes: CPT1A or CPT1B

147. Production of Suberylcarnitine (reversible) (No1) (C8DCc_REVNo1)
   0.0057438 prot_P50416 [extracellular] + pmet_C8DCc_REV [cytosol] → L-carnitine [cytosol] + Suberyl Coenzyme A [cytosol]
   Genes: CPT1A

148. Production of 3-Hydroxyhexadecanoylcarnitinec (arm) (arm_C16OHc)
   L-carnitine + 3-Hydroxyhexadecanoyl Coenzyme A → pmet_C16OHc  (cytosol)
   Genes: CPT1A or CPT1B

149. Production of 3-Hydroxyhexadecanoylcarnitinec (No1) (C16OHcNo1)
   0.0057438 prot_P50416 [extracellular] + pmet_C16OHc [cytosol] → CoA [cytosol] + 3-Hydroxyhexadecanoylcarnitine [cytosol]
   Genes: CPT1A

150. Production of 3-Hydroxyhexadecanoylcarnitinec (reversible) (arm) (arm_C16OHc_REV)
   CoA + 3-Hydroxyhexadecanoylcarnitine → pmet_C16OHc_REV  (cytosol)
   Genes: CPT1A or CPT1B

151. Production of 3-Hydroxyhexadecanoylcarnitinec (reversible) (No1) (C16OHc_REVNo1)
   0.0057438 prot_P50416 [extracellular] + pmet_C16OHc_REV [cytosol] → L-carnitine [cytosol] + 3-Hydroxyhexadecanoyl Coenzyme A [cytosol]
   Genes: CPT1A

152. Transport of 3-Hydroxyhexadecanoylcoa from Mitochondria into the Cytosol (reversible) (HDECAACBP_REV)
   3-Hydroxyhexadecanoyl Coenzyme A [cytosol] → 3-Hydroxyhexadecanoyl Coenzyme A [mitochondria]
   Genes: DBI

153. Transport of 3-Hydroxyhexadecanoylcoa from Mitochondria into the Cytosol (HDECAACBP)
   3-Hydroxyhexadecanoyl Coenzyme A [mitochondria] → 3-Hydroxyhexadecanoyl Coenzyme A [cytosol]
   Genes: DBI

154. Production of 3-Hydroxyoctadecadienoylcarnitine (arm) (arm_C182OHc)
   L-carnitine + 3-Hydroxyoctadecadienoyl Coenzyme A → pmet_C182OHc  (cytosol)
   Genes: CPT1A or CPT1B

155. Production of 3-Hydroxyoctadecadienoylcarnitine (No1) (C182OHcNo1)
   0.0057438 prot_P50416 [extracellular] + pmet_C182OHc [cytosol] → CoA [cytosol] + 3-Hydroxyoctadecadienoylcarnitine [cytosol]
   Genes: CPT1A

156. Production of 3-Hydroxyoctadecadienoylcarnitine (reversible) (arm) (arm_C182OHc_REV)
   CoA + 3-Hydroxyoctadecadienoylcarnitine → pmet_C182OHc_REV  (cytosol)
   Genes: CPT1A or CPT1B